One subsystem of 100886.0 (lanl/friendlyNets), a genome-scale metabolic model of Catenibacterium mitsuokai: 16 reactions and 26 genes.
The model file names no subsystems; reactions are grouped by the subsystem or pathway that their identifiers have in BiGG, VMH, KEGG or MetaCyc, so a group may be only a fragment of its pathway.

reaction | equation | compartment | EC | gene rule | PMID
ATP:D-tagatose-6-phosphate 1-phosphotransferase | D-Tagatose 6-phosphate + ATP => D-Tagatose 1,6-biphosphate + ADP + H+ | cytosol | 2.7.1.11, 2.7.1.144, 2.7.1.56 | NQ499_RS07630 or NQ499_RS03690 or NQ499_RS04630 or pfkA | -
UDPglucose 4-epimerase | UDP-glucose <=> UDP-galactose | cytosol | 5.1.3.2 | galE or galE | -
UDP-D-galactopyranose furanomutase | UDP-galactose <=> UDP-D-galacto-1,4-furanose | cytosol | 5.4.99.9 | glf or glf | -
UDPglucose:alpha-D-galactose-1-phosphate uridylyltransferase | UDP-glucose + D-Galactose 1-phosphate <=> UDP-galactose + Glucose-1-phosphate | cytosol | 2.7.7.12 | galT | -
Protein-N(pai)-phosphohistidine:sugar N(pai)-phosphotransferase | Dulcose + Protein N-pros-phosphohistidine <=> Galactitol 1-phosphate + Protein histidine | cytosol | 2.7.1.69 | NQ499_RS10400 or NQ499_RS11810 or NQ499_RS10405 or NQ499_RS11815 or NQ499_RS10410 or NQ499_RS11820 | -
N-Acetyl-D-galactosamine 6-phosphate amidohydrolase | N-Acetyl-D-galactosamine 6-phosphate + H2O <=> D-Galactosamine 6-phosphate + Acetate | cytosol | 3.5.1.25 | nagA | -
a-galactosidase (stachyose) | Stachyose + H2O => Galactose + Melitose | cytosol | 3.2.1.22 | NQ499_RS01230 | -
melibiose galactohydrolase | H2O + Melibiose <=> D-Glucose + Galactose | cytosol | 3.2.1.22 | NQ499_RS01230 | -
ATP:D-galactose 1-phosphotransferase | ATP + Galactose => ADP + H+ + D-Galactose 1-phosphate | cytosol | 2.7.1.6 | NQ499_RS00175 or NQ499_RS02510 or NQ499_RS10940 or NQ499_RS03600 or WP_259848828.1 or NQ499_RS13065 | -
UTP:alpha-D-galactose-1-phosphate uridylyltransferase | D-Galactose 1-phosphate + UTP => PPi + UDP-galactose | cytosol | 2.7.7.10 | galT | -
Raffinose galactohydrolase | Melitose + H2O => Sucrose + Galactose | cytosol | 3.2.1.22 | NQ499_RS01230 | -
sucrose glucohydrolase | Sucrose + H2O => D-Glucose + D-Fructose | cytosol | 3.2.1.10, 3.2.1.20, 3.2.1.48 | NQ499_RS01225 or NQ499_RS02110 or NQ499_RS01200 | -
Raffinose fructohydrolase | H2O + Melitose => D-Fructose + Melibiose | cytosol | 3.2.1.26 | NQ499_RS02305 | -
Lactose 6-phosphate 6-phosphogalactohydrolase | H2O + Lactose-6-phosphate => beta-D-Glucose + 6-Phospho-D-galactose | cytosol | 3.2.1.85 | lacG | -
rxn03838 | Manninotriose + H2O => Galactose + Melibiose | cytosol | 3.2.1.22 | NQ499_RS01230 | -
ATP:D-galactose 1-phosphotransferase | alpha-D-Galactose + ATP => ADP + H+ + D-Galactose 1-phosphate | cytosol | 2.7.1.6 | - | -

Subsystem: Galactose metabolism